AGORA 1.03 Leuconostoc gelidum JB7: Tyrosine metabolism
Organism: Leuconostoc gelidum JB7
4 reactions and 5 genes.

- 3,4-Dihydroxymandelaldehyde + proton + Nicotinamide adenine dinucleotide - reduced ⇌ 3,4-Dihydroxyphenylethyleneglycol + Nicotinamide adenine dinucleotide in the cytosol. 3, 4-Dihydroxyphenylethyleneglycol:NAD+ Oxidoreductase (EC 1.1.1.1), encoded by g.25724.CDS.58 or g.25724.CDS.817.
- Nicotinamide adenine dinucleotide + Prephenate → 3-(4-hydroxyphenyl)pyruvate + carbon dioxide + Nicotinamide adenine dinucleotide - reduced in the cytosol. prephenate dehydrogenase (EC 1.3.1.12), encoded by 1229756.3.peg.1104.
- 2-Oxoglutarate + L-tyrosine ⇌ 3-(4-hydroxyphenyl)pyruvate + L-glutamate(1-) in the cytosol. Tyrosine Transaminase (EC 2.6.1.1, 2.6.1.5, 2.6.1.57), encoded by 1229756.3.peg.612.
- Nicotinamide adenine dinucleotide phosphate + Prephenate → 3-(4-hydroxyphenyl)pyruvate + carbon dioxide + Nicotinamide adenine dinucleotide phosphate - reduced in the cytosol. PrephenateNADP+ oxidoreductase(decarboxylating) (EC 1.3.1.13), encoded by g.25724.CDS.1064.